One carbon pool by folate in [Clostridium] methylpentosum (metagenomic species pangenome msp_0150c)
Subsystem of Gut microbiome atlas model msp_0150c, a genome-scale metabolic model of [Clostridium] methylpentosum (metagenomic species pangenome msp_0150c). It holds 17 reactions.
The model file names no subsystems; reactions are grouped by the subsystem or pathway that their identifiers have in BiGG, VMH, KEGG or MetaCyc, so a group may be only a fragment of its pathway.

- NADH + H+ + Dihydrofolate -> NAD + Tetrahydrofolate in the cytosol. 5,6,7,8-Tetrahydrofolate:NAD+ oxidoreductase (EC 1.5.1.3), no gene assigned.
- ATP + Formate + Tetrahydrofolate -> ADP + Phosphate + 10-Formyltetrahydrofolate in the cytosol. Formate:tetrahydrofolate ligase (ADP-forming) (EC 3.5.4.9, 6.3.4.3), no gene assigned.
- H2O + 5-10-Methenyltetrahydrofolate <-> H+ + 10-Formyltetrahydrofolate in the cytosol. 5,10-Methenyltetrahydrofolate 5-hydrolase(decyclizing) (EC 3.5.4.9, 6.3.4.3), no gene assigned.
- 10-Formyltetrahydrofolate + L-Methionyl-tRNA -> H+ + Tetrahydrofolate + N-Formylmethionyl-tRNA in the cytosol. 10-Formyltetrahydrofolate:L-methionyl-tRNA N-formyltransferase (EC 2.1.2.9), no gene assigned.
- 2 NADP + Tetrahydrofolate -> 2 NADPH + 2 H+ + Folate in the cytosol. dihydrofolate reductase (EC 1.5.1.3), no gene assigned.
- 2 NAD + Tetrahydrofolate <-> 2 NADH + 2 H+ + Folate in the cytosol. 5,6,7,8-Tetrahydrofolate:NAD+ oxidoreductase (EC 1.5.1.3), no gene assigned.
- NADPH + H+ + Dihydrofolate -> NADP + Tetrahydrofolate in the cytosol. 5,6,7,8-Tetrahydrofolate:NADP+ oxidoreductase (EC 1.5.1.3), no gene assigned.
- NADP + 5-10-Methylenetetrahydrofolate <-> NADPH + 5-10-Methenyltetrahydrofolate in the cytosol. 5,10-methylenetetrahydrofolate:NADP+ oxidoreductase (EC 1.5.1.5), no gene assigned.
- H2O + 5-10-Methenyltetrahydrofolate <-> H+ + 5-Formyltetrahydrofolate in the cytosol. S-Aminomethyldihydrolipoylprotein:(6S)-tetrahydrofolate (EC 2.1.2.10), no gene assigned.
- ATP + 5-Formyltetrahydrofolate -> ADP + Phosphate + 5-10-Methenyltetrahydrofolate in the cytosol. 5-Formyltetrahydrofolate cyclo-ligase (ADP-forming) (EC 6.3.3.2), no gene assigned.
- H2O + 5-10-Methenyltetrahydrofolate + GAR -> 2 H+ + Tetrahydrofolate + N-Formyl-GAR in the cytosol. rxn03005 (EC 2.1.2.2), no gene assigned.
- L-Glutamate + 5-Formyltetrahydrofolate -> H+ + Tetrahydrofolate + N-Formyl-L-glutamate in the cytosol. 5-Formyltetrahydrofolate:L-glutamate N-formiminotransferase (EC 2.1.2.5), no gene assigned.
- NADPH + H+ + 5-10-Methylenetetrahydrofolate -> NADP + 5-Methyltetrahydrofolate in the cytosol. 5-methyltetrahydrofolate:NADP+ oxidoreductase (EC 1.5.1.20, 1.7.99.5), no gene assigned.
- NAD + Dihydrofolate -> NADH + H+ + Folate in the cytosol. Dihydrofolate:NAD+ oxidoreductase (EC 1.5.1.3), no gene assigned.
- NADP + Dihydrofolate -> NADPH + H+ + Folate in the cytosol. Dihydrofolate:NADP+ oxidoreductase (EC 1.5.1.3), no gene assigned.
- 2 H+ + 5-Formiminotetrahydrofolate -> NH3 + 5-10-Methenyltetrahydrofolate in the cytosol. 5-Formiminotetrahydrofolate ammonia-lyase (cyclizing) (EC 4.3.1.4), no gene assigned.
- NADH + H+ + 5-10-Methylenetetrahydrofolate -> NAD + 5-Methyltetrahydrofolate in the cytosol. 5-methyltetrahydrofolate:NAD+ oxidoreductase (EC 1.5.1.20), no gene assigned.